Biosynthesis of secondary metabolites - Veillonella dispar (part 1 of 2)
KEGG pathway vdn01110
Organism: Veillonella dispar (Prokaryotes > Bacteria > other Bacillota > Veillonella)
Genes are placed on KEGG's reference pathway by orthology. The organism may not use every step.
Class: Pathway map

## Valine/isoleucine biosynthesis, pyruvate => valine / 2-oxobutanoate => isoleucine (module M00019, complete in this genome)
(1) Pyruvate <=> (S)-2-Acetolactate. (S)-2-Acetolactate + CO2 <=> 2 Pyruvate (R00226, EC 2.2.1.6). Catalysed by acetolactate synthase I/II/III large subunit: ilvB_1 (NCTC11831_00508), ilvB_2 (NCTC11831_01546); acetolactate synthase I/III small subunit: ilvH_1 (NCTC11831_00509), ilvH_2 (NCTC11831_01545).
(2) (S)-2-Acetolactate <=> 3-Hydroxy-3-methyl-2-oxobutanoic acid (R05071, EC 1.1.1.86). Catalysed by ketol-acid reductoisomerase: ilvC (NCTC11831_01543).
(3) 3-Hydroxy-3-methyl-2-oxobutanoic acid <=> (R)-2,3-Dihydroxy-3-methylbutanoate. (R)-2,3-Dihydroxy-3-methylbutanoate + NADP+ <=> 3-Hydroxy-3-methyl-2-oxobutanoic acid + NADPH + H+ (R04440, EC 1.1.1.86). Catalysed by ketol-acid reductoisomerase: ilvC.
  Alternative to steps 2-3: (S)-2-Acetolactate => (R)-2,3-Dihydroxy-3-methylbutanoate. (R)-2,3-Dihydroxy-3-methylbutanoate + NADP+ <=> (S)-2-Acetolactate + NADPH + H+ (R04439, EC 1.1.1.86). Catalysed by ketol-acid reductoisomerase: ilvC.
(4) (R)-2,3-Dihydroxy-3-methylbutanoate <=> 3-Methyl-2-oxobutanoic acid. (R)-2,3-Dihydroxy-3-methylbutanoate <=> 3-Methyl-2-oxobutanoic acid + H2O (R04441, EC 4.2.1.9). Catalysed by dihydroxy-acid dehydratase: ilvD (NCTC11831_01548).
(5) 3-Methyl-2-oxobutanoic acid <=> L-Valine. L-Valine + 2-Oxoglutarate <=> 3-Methyl-2-oxobutanoic acid + L-Glutamate (R01214, EC 2.6.1.42). Catalysed by branched-chain amino acid aminotransferase: ilvE (NCTC11831_01203).
(6) New starting compound: 2-Oxobutanoate <=> (S)-2-Aceto-2-hydroxybutanoate. Pyruvate + 2-Oxobutanoate <=> (S)-2-Aceto-2-hydroxybutanoate + CO2 (R08648, EC 2.2.1.6). Catalysed by acetolactate synthase I/II/III large subunit: ilvB_1, ilvB_2; acetolactate synthase I/III small subunit: ilvH_1, ilvH_2.
(7) (S)-2-Aceto-2-hydroxybutanoate <=> (R)-3-Hydroxy-3-methyl-2-oxopentanoate (R05069, EC 1.1.1.86). Catalysed by ketol-acid reductoisomerase: ilvC.
(8) (R)-3-Hydroxy-3-methyl-2-oxopentanoate <=> (R)-2,3-Dihydroxy-3-methylpentanoate. (R)-2,3-Dihydroxy-3-methylpentanoate + NADP+ <=> (R)-3-Hydroxy-3-methyl-2-oxopentanoate + NADPH + H+ (R05068, EC 1.1.1.86). Catalysed by ketol-acid reductoisomerase: ilvC.
(9) (R)-2,3-Dihydroxy-3-methylpentanoate <=> (S)-3-Methyl-2-oxopentanoic acid. (R)-2,3-Dihydroxy-3-methylpentanoate <=> (S)-3-Methyl-2-oxopentanoic acid + H2O (R05070, EC 4.2.1.9). Catalysed by dihydroxy-acid dehydratase: ilvD.
(10) (S)-3-Methyl-2-oxopentanoic acid <=> L-Isoleucine. L-Isoleucine + 2-Oxoglutarate <=> (S)-3-Methyl-2-oxopentanoic acid + L-Glutamate (R02199, EC 2.6.1.42). Catalysed by branched-chain amino acid aminotransferase: ilvE.

## Histidine biosynthesis, PRPP => histidine (module M00026, complete in this genome)
(1) 5-Phospho-alpha-D-ribose 1-diphosphate <=> 1-(5-Phospho-D-ribosyl)-ATP. 1-(5-Phospho-D-ribosyl)-ATP + Diphosphate <=> ATP + 5-Phospho-alpha-D-ribose 1-diphosphate (R01071, EC 2.4.2.17). Catalysed by ATP phosphoribosyltransferase: hisG (NCTC11831_00121).
(2) 1-(5-Phospho-D-ribosyl)-ATP <=> Phosphoribosyl-AMP. 1-(5-Phospho-D-ribosyl)-ATP + H2O <=> Phosphoribosyl-AMP + Diphosphate (R04035, EC 3.6.1.31). Catalysed by phosphoribosyl-ATP pyrophosphohydrolase: hisE (NCTC11831_00127).
(3) Phosphoribosyl-AMP <=> 5-(5-Phospho-D-ribosylaminoformimino)-1-(5-phosphoribosyl)-imidazole-4-carboxamide. Phosphoribosyl-AMP + H2O <=> 5-(5-Phospho-D-ribosylaminoformimino)-1-(5-phosphoribosyl)-imidazole-4-carboxamide (R04037, EC 3.5.4.19). Catalysed by phosphoribosyl-AMP cyclohydrolase: NCTC11831_00126.
(4) 5-(5-Phospho-D-ribosylaminoformimino)-1-(5-phosphoribosyl)-imidazole-4-carboxamide <=> N-(5'-Phospho-D-1'-ribulosylformimino)-5-amino-1-(5''-phospho-D-ribosyl)-4-imidazolecarboxamide (R04640, EC 5.3.1.16). Catalysed by phosphoribosylformimino-5-aminoimidazole carboxamide ribotide isomerase: hisA (NCTC11831_00124).
(5) N-(5'-Phospho-D-1'-ribulosylformimino)-5-amino-1-(5''-phospho-D-ribosyl)-4-imidazolecarboxamide <=> D-erythro-1-(Imidazol-4-yl)glycerol 3-phosphate. N-(5'-Phospho-D-1'-ribulosylformimino)-5-amino-1-(5''-phospho-D-ribosyl)-4-imidazolecarboxamide + L-Glutamine <=> D-erythro-1-(Imidazol-4-yl)glycerol 3-phosphate + 1-(5'-Phosphoribosyl)-5-amino-4-imidazolecarboxamide + L-Glutamate (R04558, EC 4.3.2.10). Catalysed by imidazole glycerol-phosphate synthase subunit HisF: hisF_1 (NCTC11831_00125), hisF_2 (NCTC11831_00130); imidazole glycerol-phosphate synthase subunit HisH: hisH1 (NCTC11831_00129).
(6) D-erythro-1-(Imidazol-4-yl)glycerol 3-phosphate <=> 3-(Imidazol-4-yl)-2-oxopropyl phosphate. D-erythro-1-(Imidazol-4-yl)glycerol 3-phosphate <=> 3-(Imidazol-4-yl)-2-oxopropyl phosphate + H2O (R03457, EC 4.2.1.19). Catalysed by imidazoleglycerol-phosphate dehydratase: hisB (NCTC11831_00123).
(7) 3-(Imidazol-4-yl)-2-oxopropyl phosphate <=> L-Histidinol phosphate. L-Histidinol phosphate + 2-Oxoglutarate <=> 3-(Imidazol-4-yl)-2-oxopropyl phosphate + L-Glutamate (R03243, EC 2.6.1.9). Catalysed by histidinol-phosphate aminotransferase: hisC (NCTC11831_00128).
(8) L-Histidinol phosphate <=> L-Histidinol. L-Histidinol phosphate + H2O <=> L-Histidinol + Orthophosphate (R03013, EC 3.1.3.15). Catalysed by histidinol-phosphatase (PHP family): hisK (NCTC11831_00119).
(9) L-Histidinol <=> L-Histidinal. L-Histidinol + NAD+ <=> L-Histidinal + NADH + H+ (R03012, EC 1.1.1.23). Catalysed by histidinol dehydrogenase: hisD (NCTC11831_00122).
(10) L-Histidinal <=> L-Histidine. L-Histidinal + H2O + NAD+ <=> L-Histidine + NADH + H+ (R01163, EC 1.1.1.23). Catalysed by histidinol dehydrogenase: hisD.

## Riboflavin biosynthesis, plants and bacteria, GTP => riboflavin/FMN/FAD (module M00125, complete in this genome)
(1) GTP <=> 2,5-Diamino-6-(5-phospho-D-ribosylamino)pyrimidin-4(3H)-one. GTP + 4 H2O <=> Formate + 2,5-Diamino-6-(5-phospho-D-ribosylamino)pyrimidin-4(3H)-one + 2 Orthophosphate (R00425, EC 3.5.4.25). Catalysed by 3,4-dihydroxy 2-butanone 4-phosphate synthase / GTP cyclohydrolase II: ribBA (NCTC11831_00995).
(2) 2,5-Diamino-6-(5-phospho-D-ribosylamino)pyrimidin-4(3H)-one <=> 5-Amino-6-(5'-phosphoribosylamino)uracil. 2,5-Diamino-6-(5-phospho-D-ribosylamino)pyrimidin-4(3H)-one + H2O <=> 5-Amino-6-(5'-phosphoribosylamino)uracil + Ammonia (R03459, EC 3.5.4.26). Catalysed by diaminohydroxyphosphoribosylaminopyrimidine deaminase / 5-amino-6-(5-phosphoribosylamino)uracil reductase: ribD_2 (NCTC11831_00993).
(3) 5-Amino-6-(5'-phosphoribosylamino)uracil <=> 5-Amino-6-(5'-phospho-D-ribitylamino)uracil. 5-Amino-6-(5'-phospho-D-ribitylamino)uracil + NADP+ <=> 5-Amino-6-(5'-phosphoribosylamino)uracil + NADPH + H+ (R03458, EC 1.1.1.193). Catalysed by diaminohydroxyphosphoribosylaminopyrimidine deaminase / 5-amino-6-(5-phosphoribosylamino)uracil reductase: ribD_2.
(4) 5-Amino-6-(5'-phospho-D-ribitylamino)uracil <=> 5-Amino-6-(1-D-ribitylamino)uracil. 5-Amino-6-(5'-phospho-D-ribitylamino)uracil + H2O <=> 5-Amino-6-(1-D-ribitylamino)uracil + Orthophosphate (R07280, EC 3.1.3.104). Catalysed by 5-amino-6-(5-phospho-D-ribitylamino)uracil phosphatase: NCTC11831_01384.
(5) New starting compound: D-Ribulose 5-phosphate <=> L-3,4-Dihydroxybutan-2-one 4-phosphate. D-Ribulose 5-phosphate <=> L-3,4-Dihydroxybutan-2-one 4-phosphate + Formate (R07281, EC 4.1.99.12). Catalysed by 3,4-dihydroxy 2-butanone 4-phosphate synthase / GTP cyclohydrolase II: ribBA.
(6) 5-Amino-6-(1-D-ribitylamino)uracil + L-3,4-Dihydroxybutan-2-one 4-phosphate <=> 6,7-Dimethyl-8-(D-ribityl)lumazine. 5-Amino-6-(1-D-ribitylamino)uracil + L-3,4-Dihydroxybutan-2-one 4-phosphate <=> 6,7-Dimethyl-8-(D-ribityl)lumazine + 2 H2O + Orthophosphate (R04457, EC 2.5.1.78). Catalysed by 6,7-dimethyl-8-ribityllumazine synthase: ribH (NCTC11831_00996).
(7) 6,7-Dimethyl-8-(D-ribityl)lumazine <=> Riboflavin. 2 6,7-Dimethyl-8-(D-ribityl)lumazine <=> Riboflavin + 5-Amino-6-(1-D-ribitylamino)uracil (R00066, EC 2.5.1.9). Catalysed by riboflavin synthase: ribE (NCTC11831_00994).
(8) Riboflavin <=> FMN. ATP + Riboflavin <=> ADP + FMN (R00549, EC 2.7.1.26). Catalysed by riboflavin kinase / FMN adenylyltransferase: ribF (NCTC11831_01161).
(9) FMN <=> FAD. ATP + FMN <=> Diphosphate + FAD (R00161, EC 2.7.7.2). Catalysed by riboflavin kinase / FMN adenylyltransferase: ribF.

## Menaquinone biosynthesis, chorismate (+ polyprenyl-PP) => menaquinol (module M00116, complete in this genome)
(1) Chorismate <=> Isochorismate (R01717, EC 5.4.4.2). Catalysed by menaquinone-specific isochorismate synthase: dhbC (NCTC11831_00355).
(2) Isochorismate <=> 2-Succinyl-5-enolpyruvyl-6-hydroxy-3-cyclohexene-1-carboxylate. Isochorismate + 2-Oxoglutarate <=> 2-Succinyl-5-enolpyruvyl-6-hydroxy-3-cyclohexene-1-carboxylate + CO2 (R08165, EC 2.2.1.9). Catalysed by 2-succinyl-5-enolpyruvyl-6-hydroxy-3-cyclohexene-1-carboxylate synthase: menD (NCTC11831_00356).
(3) 2-Succinyl-5-enolpyruvyl-6-hydroxy-3-cyclohexene-1-carboxylate <=> (1R,6R)-6-Hydroxy-2-succinylcyclohexa-2,4-diene-1-carboxylate. 2-Succinyl-5-enolpyruvyl-6-hydroxy-3-cyclohexene-1-carboxylate <=> (1R,6R)-6-Hydroxy-2-succinylcyclohexa-2,4-diene-1-carboxylate + Pyruvate (R08166, EC 4.2.99.20). Catalysed by 2-succinyl-6-hydroxy-2,4-cyclohexadiene-1-carboxylate synthase: menH (NCTC11831_00357).
(4) (1R,6R)-6-Hydroxy-2-succinylcyclohexa-2,4-diene-1-carboxylate <=> 2-Succinylbenzoate. 2-Succinylbenzoate + H2O <=> (1R,6R)-6-Hydroxy-2-succinylcyclohexa-2,4-diene-1-carboxylate (R04031, EC 4.2.1.113). Catalysed by o-succinylbenzoate synthase: menC (NCTC11831_00360).
(5) 2-Succinylbenzoate <=> 2-Succinylbenzoyl-CoA. ATP + 2-Succinylbenzoate + CoA <=> AMP + Diphosphate + 2-Succinylbenzoyl-CoA (R04030, EC 6.2.1.26). Catalysed by o-succinylbenzoate---CoA ligase: menE (NCTC11831_00359).
(6) 2-Succinylbenzoyl-CoA <=> 1,4-Dihydroxy-2-naphthoyl-CoA. 2-Succinylbenzoyl-CoA <=> 1,4-Dihydroxy-2-naphthoyl-CoA + H2O (R07263, EC 4.1.3.36). Catalysed by naphthoate synthase: menB (NCTC11831_00358).
(7) 1,4-Dihydroxy-2-naphthoyl-CoA <=> 1,4-Dihydroxy-2-naphthoate. 1,4-Dihydroxy-2-naphthoyl-CoA + H2O <=> 1,4-Dihydroxy-2-naphthoate + CoA (R07262, EC 3.1.2.28). Catalysed by 1,4-dihydroxy-2-naphthoyl-CoA hydrolase: NCTC11831_00361.
(8) 1,4-Dihydroxy-2-naphthoate + all-trans-Polyprenyl diphosphate <=> Demethylmenaquinol. all-trans-Polyprenyl diphosphate + 1,4-Dihydroxy-2-naphthoate <=> Demethylmenaquinol + Diphosphate + CO2 (R10757, EC 2.5.1.74). Catalysed by 1,4-dihydroxy-2-naphthoate polyprenyltransferase: menA (NCTC11831_00394).
(9) Demethylmenaquinol <=> Menaquinol. Demethylmenaquinol + S-Adenosyl-L-methionine <=> Menaquinol + S-Adenosyl-L-homocysteine (R09736, EC 2.1.1.163). Catalysed by demethylmenaquinone methyltransferase / 2-methoxy-6-polyprenyl-1,4-benzoquinol methylase: ubiE (NCTC11831_00447).

## Lysine biosynthesis, DAP aminotransferase pathway, aspartate => lysine (module M00527, complete in this genome)
(1) L-Aspartate <=> 4-Phospho-L-aspartate. ATP + L-Aspartate <=> ADP + 4-Phospho-L-aspartate (R00480, EC 2.7.2.4). Catalysed by aspartate kinase: lysC (NCTC11831_00765).
(2) 4-Phospho-L-aspartate <=> L-Aspartate 4-semialdehyde. L-Aspartate 4-semialdehyde + Orthophosphate + NADP+ <=> 4-Phospho-L-aspartate + NADPH + H+ (R02291, EC 1.2.1.11). Catalysed by aspartate-semialdehyde dehydrogenase: asd (NCTC11831_01016).
(3) L-Aspartate 4-semialdehyde <=> (2S,4S)-4-Hydroxy-2,3,4,5-tetrahydrodipicolinate. L-Aspartate 4-semialdehyde + Pyruvate <=> (2S,4S)-4-Hydroxy-2,3,4,5-tetrahydrodipicolinate + H2O (R10147, EC 4.3.3.7). Catalysed by 4-hydroxy-tetrahydrodipicolinate synthase: dapA (NCTC11831_01015).
(4) (2S,4S)-4-Hydroxy-2,3,4,5-tetrahydrodipicolinate <=> 2,3,4,5-Tetrahydrodipicolinate. 2,3,4,5-Tetrahydrodipicolinate + NAD+ + H2O <=> (2S,4S)-4-Hydroxy-2,3,4,5-tetrahydrodipicolinate + NADH + H+ (R04198, EC 1.17.1.8). Catalysed by 4-hydroxy-tetrahydrodipicolinate reductase: dapB (NCTC11831_01017). Alternatively: 2,3,4,5-Tetrahydrodipicolinate + NADP+ + H2O <=> (2S,4S)-4-Hydroxy-2,3,4,5-tetrahydrodipicolinate + NADPH + H+ (R04199, EC 1.17.1.8). Catalysed by 4-hydroxy-tetrahydrodipicolinate reductase: dapB.
(5) 2,3,4,5-Tetrahydrodipicolinate <=> LL-2,6-Diaminoheptanedioate. LL-2,6-Diaminoheptanedioate + 2-Oxoglutarate <=> 2,3,4,5-Tetrahydrodipicolinate + L-Glutamate + H2O (R07613, EC 2.6.1.83). Catalysed by LL-diaminopimelate aminotransferase: dapL (NCTC11831_00316).
(6) LL-2,6-Diaminoheptanedioate <=> meso-2,6-Diaminoheptanedioate (R02735, EC 5.1.1.7). Catalysed by diaminopimelate epimerase: dapF (NCTC11831_01711).
(7) meso-2,6-Diaminoheptanedioate <=> L-Lysine. meso-2,6-Diaminoheptanedioate <=> L-Lysine + CO2 (R00451, EC 4.1.1.20). Catalysed by diaminopimelate decarboxylase: lysA (NCTC11831_00864).

## Tryptophan biosynthesis, chorismate => tryptophan (module M00023, complete in this genome)
(1) Chorismate <=> Anthranilate. Chorismate + Ammonia <=> Anthranilate + Pyruvate + H2O (R00985, EC 4.1.3.27). Catalysed by anthranilate synthase component I: trpE (NCTC11831_00159); anthranilate synthase component II: pabA (NCTC11831_00160). Alternatively: Chorismate + L-Glutamine <=> Anthranilate + Pyruvate + L-Glutamate (R00986, EC 4.1.3.27). Catalysed by anthranilate synthase component I: trpE; anthranilate synthase component II: pabA.
(2) Anthranilate <=> N-(5-Phospho-D-ribosyl)anthranilate. N-(5-Phospho-D-ribosyl)anthranilate + Diphosphate <=> Anthranilate + 5-Phospho-alpha-D-ribose 1-diphosphate (R01073, EC 2.4.2.18). Catalysed by anthranilate phosphoribosyltransferase: trpD (NCTC11831_00161).
(3) N-(5-Phospho-D-ribosyl)anthranilate <=> 1-(2-Carboxyphenylamino)-1-deoxy-D-ribulose 5-phosphate (R03509, EC 5.3.1.24). Catalysed by indole-3-glycerol phosphate synthase / phosphoribosylanthranilate isomerase: trpC (NCTC11831_00162).
(4) 1-(2-Carboxyphenylamino)-1-deoxy-D-ribulose 5-phosphate <=> Indoleglycerol phosphate. 1-(2-Carboxyphenylamino)-1-deoxy-D-ribulose 5-phosphate <=> Indoleglycerol phosphate + CO2 + H2O (R03508, EC 4.1.1.48). Catalysed by indole-3-glycerol phosphate synthase / phosphoribosylanthranilate isomerase: trpC.
(5) Indoleglycerol phosphate <=> L-Tryptophan. L-Serine + Indoleglycerol phosphate <=> L-Tryptophan + D-Glyceraldehyde 3-phosphate + H2O (R02722, EC 4.2.1.20). Catalysed by tryptophan synthase alpha chain: trpA (NCTC11831_00164); tryptophan synthase beta chain: trpB (NCTC11831_00163).

## Threonine biosynthesis, aspartate => homoserine => threonine (module M00018, complete in this genome)
(1) L-Aspartate <=> 4-Phospho-L-aspartate. Reaction R00480 (lysC), as in step 1 of module M00527.
(2) 4-Phospho-L-aspartate <=> L-Aspartate 4-semialdehyde. Reaction R02291 (asd), as in step 2 of module M00527.
(3) L-Aspartate 4-semialdehyde <=> L-Homoserine. L-Homoserine + NAD+ <=> L-Aspartate 4-semialdehyde + NADH + H+ (R01773, EC 1.1.1.3). Catalysed by homoserine dehydrogenase: hom (NCTC11831_01047). Alternatively: L-Homoserine + NADP+ <=> L-Aspartate 4-semialdehyde + NADPH + H+ (R01775, EC 1.1.1.3). Catalysed by homoserine dehydrogenase: hom.
(4) L-Homoserine <=> O-Phospho-L-homoserine. ATP + L-Homoserine <=> ADP + O-Phospho-L-homoserine (R01771, EC 2.7.1.39). Catalysed by homoserine kinase: thrB (NCTC11831_01046).
(5) O-Phospho-L-homoserine <=> L-Threonine. O-Phospho-L-homoserine + H2O <=> L-Threonine + Orthophosphate (R01466, EC 4.2.3.1). Catalysed by threonine synthase: thrC (NCTC11831_00594).

## Leucine biosynthesis, 2-oxoisovalerate => 2-oxoisocaproate (module M00432, complete in this genome)
(1) 3-Methyl-2-oxobutanoic acid + Acetyl-CoA <=> alpha-Isopropylmalate. alpha-Isopropylmalate + CoA <=> Acetyl-CoA + 3-Methyl-2-oxobutanoic acid + H2O (R01213, EC 2.3.3.13). Catalysed by 2-isopropylmalate synthase: leuA (NCTC11831_00084).
(2) alpha-Isopropylmalate <=> (2R,3S)-3-Isopropylmalate. alpha-Isopropylmalate <=> 2-Isopropylmaleate + H2O (R03968, EC 4.2.1.33). Catalysed by 3-isopropylmalate/(R)-2-methylmalate dehydratase large subunit: dmdA (NCTC11831_00085); 3-isopropylmalate/(R)-2-methylmalate dehydratase small subunit: DmdB (NCTC11831_00086). Then: (2R,3S)-3-Isopropylmalate <=> 2-Isopropylmaleate + H2O (R04001, EC 4.2.1.33). Catalysed by 3-isopropylmalate/(R)-2-methylmalate dehydratase large subunit: dmdA; 3-isopropylmalate/(R)-2-methylmalate dehydratase small subunit: DmdB.
(3) (2R,3S)-3-Isopropylmalate => 4-Methyl-2-oxopentanoate. (2R,3S)-3-Isopropylmalate + NAD+ <=> (2S)-2-Isopropyl-3-oxosuccinate + NADH + H+ (R04426, EC 1.1.1.85). Catalysed by 3-isopropylmalate dehydrogenase: leuB (NCTC11831_00087). Then: 4-Methyl-2-oxopentanoate + CO2 <=> (2S)-2-Isopropyl-3-oxosuccinate (R01652). Non-enzymatic.

## Phenylalanine biosynthesis, chorismate => phenylpyruvate => phenylalanine (module M00024, complete in this genome)
(1) Chorismate <=> Prephenate (R01715, EC 5.4.99.5). Catalysed by chorismate mutase: NCTC11831_01048; chorismate mutase / prephenate dehydratase: pheA (NCTC11831_01781).
(2) Prephenate <=> Phenylpyruvate. Prephenate <=> Phenylpyruvate + H2O + CO2 (R01373, EC 4.2.1.51). Catalysed by chorismate mutase / prephenate dehydratase: pheA.
(3) Phenylpyruvate <=> L-Phenylalanine. L-Phenylalanine + 2-Oxoglutarate <=> Phenylpyruvate + L-Glutamate (R00694, EC 2.6.1.1, 2.6.1.57, 2.6.1.9). Catalysed by aspartate aminotransferase: aspC_1 (NCTC11831_00056); histidinol-phosphate aminotransferase: hisC; aromatic-amino-acid transaminase: aspC_2 (NCTC11831_00788).

## Cysteine biosynthesis, serine => cysteine (module M00021, complete in this genome)
(1) L-Serine <=> O-Acetyl-L-serine. L-Serine + Acetyl-CoA <=> O-Acetyl-L-serine + CoA (R00586, EC 2.3.1.30). Catalysed by serine O-acetyltransferase: cysE (NCTC11831_00138).
(2) O-Acetyl-L-serine + Hydrogen sulfide <=> L-Cysteine. O-Acetyl-L-serine + Hydrogen sulfide <=> L-Cysteine + Acetate (R00897, EC 2.5.1.47). Catalysed by cysteine synthase: cysK_1 (NCTC11831_00137), cysK_2 (NCTC11831_01718).

## Heme biosynthesis, plants and bacteria, glutamate => heme (module M00121, partly present)
(1) L-Glutamate <=> L-Glutamyl-tRNA(Glu). tRNA(Glu) + L-Glutamate + ATP <=> L-Glutamyl-tRNA(Glu) + Diphosphate + AMP (R05578, EC 6.1.1.17). Catalysed by glutamyl-tRNA synthetase: gltX_1 (NCTC11831_00769).
(2) L-Glutamyl-tRNA(Glu) <=> (S)-4-Amino-5-oxopentanoate. L-Glutamyl-tRNA(Glu) + NADPH + H+ <=> (S)-4-Amino-5-oxopentanoate + tRNA(Glu) + NADP+ (R04109, EC 1.2.1.70). Catalysed by glutamyl-tRNA reductase: hemA (NCTC11831_01532).
(3) (S)-4-Amino-5-oxopentanoate <=> 5-Aminolevulinate. 5-Aminolevulinate <=> (S)-4-Amino-5-oxopentanoate (R02272, EC 5.4.3.8). Catalysed by glutamate-1-semialdehyde 2,1-aminomutase: hemL2 (NCTC11831_01528).
(4) 5-Aminolevulinate <=> Porphobilinogen. 2 5-Aminolevulinate <=> Porphobilinogen + 2 H2O (R00036, EC 4.2.1.24). Catalysed by porphobilinogen synthase: hemB (NCTC11831_01529).
(5) Porphobilinogen <=> Hydroxymethylbilane. 4 Porphobilinogen + H2O <=> Hydroxymethylbilane + 4 Ammonia (R00084, EC 2.5.1.61). Catalysed by hydroxymethylbilane synthase: hemC (NCTC11831_01531).
(6) Hydroxymethylbilane <=> Uroporphyrinogen III. Hydroxymethylbilane <=> Uroporphyrinogen III + H2O (R03165, EC 4.2.1.75). Catalysed by uroporphyrinogen III methyltransferase / synthase: cysG_1 (NCTC11831_01530).
(7) Uroporphyrinogen III <=> Coproporphyrinogen III. Uroporphyrinogen III <=> Coproporphyrinogen III + 4 CO2 (R03197, EC 4.1.1.37). Catalysed by uroporphyrinogen decarboxylase: hemE (NCTC11831_00203).
(8) Coproporphyrinogen III <=> Protoporphyrinogen IX. Reaction R03220 or R06895. No gene is listed for this step.
(9) Protoporphyrinogen IX <=> Protoporphyrin. Protoporphyrinogen IX + 3 Oxygen <=> Protoporphyrin + 3 Hydrogen peroxide (R03222, EC 1.3.3.4). Catalysed by protoporphyrinogen/coproporphyrinogen III oxidase: hemY (NCTC11831_00205).
(10) Protoporphyrin <=> Heme. Protoporphyrin + Fe2+ <=> Heme + 2 H+ (R00310, EC 4.98.1.1). Catalysed by protoporphyrin/coproporphyrin ferrochelatase: hemH (NCTC11831_00204).

## C5 isoprenoid biosynthesis, non-mevalonate pathway (module M00096, partly present)
(1) D-Glyceraldehyde 3-phosphate + Pyruvate <=> 1-Deoxy-D-xylulose 5-phosphate. Pyruvate + D-Glyceraldehyde 3-phosphate <=> 1-Deoxy-D-xylulose 5-phosphate + CO2 (R05636, EC 2.2.1.7). Catalysed by 1-deoxy-D-xylulose-5-phosphate synthase: dxs_1 (NCTC11831_00324).
(2) 1-Deoxy-D-xylulose 5-phosphate <=> 2-C-Methyl-D-erythritol 4-phosphate. 2-C-Methyl-D-erythritol 4-phosphate + NADP+ <=> 1-Deoxy-D-xylulose 5-phosphate + NADPH + H+ (R05688, EC 1.1.1.267). Catalysed by 1-deoxy-D-xylulose-5-phosphate reductoisomerase: dxr (NCTC11831_01082).
(3) 2-C-Methyl-D-erythritol 4-phosphate <=> 4-(Cytidine 5'-diphospho)-2-C-methyl-D-erythritol. 2-C-Methyl-D-erythritol 4-phosphate + CTP <=> 4-(Cytidine 5'-diphospho)-2-C-methyl-D-erythritol + Diphosphate (R05633, EC 2.7.7.60). Catalysed by 2-C-methyl-D-erythritol 4-phosphate cytidylyltransferase / 2-C-methyl-D-erythritol 2,4-cyclodiphosphate synthase: ispDF (NCTC11831_00878).
(4) 4-(Cytidine 5'-diphospho)-2-C-methyl-D-erythritol <=> 2-Phospho-4-(cytidine 5'-diphospho)-2-C-methyl-D-erythritol. 4-(Cytidine 5'-diphospho)-2-C-methyl-D-erythritol + ATP <=> 2-Phospho-4-(cytidine 5'-diphospho)-2-C-methyl-D-erythritol + ADP (R05634, EC 2.7.1.148). Catalysed by 4-diphosphocytidyl-2-C-methyl-D-erythritol kinase: ispE (NCTC11831_01674).
(5) 2-Phospho-4-(cytidine 5'-diphospho)-2-C-methyl-D-erythritol <=> 2-C-Methyl-D-erythritol 2,4-cyclodiphosphate. 2-Phospho-4-(cytidine 5'-diphospho)-2-C-methyl-D-erythritol <=> 2-C-Methyl-D-erythritol 2,4-cyclodiphosphate + CMP (R05637, EC 4.6.1.12). Catalysed by 2-C-methyl-D-erythritol 4-phosphate cytidylyltransferase / 2-C-methyl-D-erythritol 2,4-cyclodiphosphate synthase: ispDF.
(6) 2-C-Methyl-D-erythritol 2,4-cyclodiphosphate <=> 1-Hydroxy-2-methyl-2-butenyl 4-diphosphate. 2-C-Methyl-D-erythritol 2,4-cyclodiphosphate + 2 Reduced ferredoxin <=> 1-Hydroxy-2-methyl-2-butenyl 4-diphosphate + H2O + 2 Oxidized ferredoxin (R08689, EC 1.17.7.1). Catalysed by (E)-4-hydroxy-3-methylbut-2-enyl-diphosphate synthase: ispG (NCTC11831_01080). Alternatively: 1-Hydroxy-2-methyl-2-butenyl 4-diphosphate + H2O + Oxidized flavodoxin <=> 2-C-Methyl-D-erythritol 2,4-cyclodiphosphate + Reduced flavodoxin (R10859, EC 1.17.7.3). Catalysed by (E)-4-hydroxy-3-methylbut-2-enyl-diphosphate synthase: ispG.
(7) 1-Hydroxy-2-methyl-2-butenyl 4-diphosphate <=> Isopentenyl diphosphate. 1-Hydroxy-2-methyl-2-butenyl 4-diphosphate + 2 Reduced ferredoxin + 2 H+ <=> Isopentenyl diphosphate + 2 Oxidized ferredoxin + H2O (R05884, EC 1.17.7.4). Catalysed by 4-hydroxy-3-methylbut-2-en-1-yl diphosphate reductase: ispH (NCTC11831_01115).
(8) Isopentenyl diphosphate <=> Dimethylallyl diphosphate. Reaction R01123. No gene is listed for this step.

## Siroheme biosynthesis, glutamyl-tRNA => siroheme (module M00846, partly present)
(1) L-Glutamyl-tRNA(Glu) <=> (S)-4-Amino-5-oxopentanoate. Reaction R04109 (hemA), as in step 2 of module M00121.
(2) (S)-4-Amino-5-oxopentanoate <=> 5-Aminolevulinate. Reaction R02272 (hemL2), as in step 3 of module M00121.
(3) 5-Aminolevulinate <=> Porphobilinogen. Reaction R00036 (hemB), as in step 4 of module M00121.
(4) Porphobilinogen <=> Hydroxymethylbilane. Reaction R00084 (hemC), as in step 5 of module M00121.
(5) Hydroxymethylbilane <=> Uroporphyrinogen III. Reaction R03165 (cysG_1), as in step 6 of module M00121.
(6) Uroporphyrinogen III <=> Precorrin 2. 2 S-Adenosyl-L-methionine + Uroporphyrinogen III <=> 2 S-Adenosyl-L-homocysteine + Precorrin 2 (R03194, EC 2.1.1.107). Catalysed by uroporphyrinogen III methyltransferase / synthase: cysG_1.
(7) Precorrin 2 <=> Sirohydrochlorin. Precorrin 2 + NAD+ <=> Sirohydrochlorin + NADH + H+ (R03947, EC 1.3.1.76). Catalysed by precorrin-2 dehydrogenase: cysG_2 (NCTC11831_01533).
(8) Sirohydrochlorin <=> Siroheme. Reaction R02864. No gene is listed for this step.

## Shikimate pathway, phosphoenolpyruvate + erythrose-4P => chorismate (module M00022, partly present)
(1) Phosphoenolpyruvate + D-Erythrose 4-phosphate <=> 2-Dehydro-3-deoxy-D-arabino-heptonate 7-phosphate. Phosphoenolpyruvate + D-Erythrose 4-phosphate + H2O <=> 2-Dehydro-3-deoxy-D-arabino-heptonate 7-phosphate + Orthophosphate (R01826, EC 2.5.1.54). Catalysed by 3-deoxy-7-phosphoheptulonate synthase: aroF (NCTC11831_01777).
(2) 2-Dehydro-3-deoxy-D-arabino-heptonate 7-phosphate <=> 3-Dehydroquinate. 2-Dehydro-3-deoxy-D-arabino-heptonate 7-phosphate <=> 3-Dehydroquinate + Orthophosphate (R03083, EC 4.2.3.4). Catalysed by 3-dehydroquinate synthase: aroB (NCTC11831_01778).
(3) 3-Dehydroquinate <=> 3-Dehydroshikimate. 3-Dehydroquinate <=> 3-Dehydroshikimate + H2O (R03084, EC 4.2.1.10). Catalysed by 3-dehydroquinate dehydratase I: aroD (NCTC11831_01784).
(4) 3-Dehydroshikimate <=> Shikimate. Reaction R02413. No gene is listed for this step.
(5) Shikimate <=> Shikimate 3-phosphate. ATP + Shikimate <=> ADP + Shikimate 3-phosphate (R02412, EC 2.7.1.71). Catalysed by shikimate kinase: aroK_1 (NCTC11831_00820), aroK_2 (NCTC11831_01160).
(6) Shikimate 3-phosphate <=> 5-O-(1-Carboxyvinyl)-3-phosphoshikimate. Phosphoenolpyruvate + Shikimate 3-phosphate <=> Orthophosphate + 5-O-(1-Carboxyvinyl)-3-phosphoshikimate (R03460, EC 2.5.1.19). Catalysed by 3-phosphoshikimate 1-carboxyvinyltransferase: aroA (NCTC11831_01779).
(7) 5-O-(1-Carboxyvinyl)-3-phosphoshikimate <=> Chorismate. 5-O-(1-Carboxyvinyl)-3-phosphoshikimate <=> Chorismate + Orthophosphate (R01714, EC 4.2.3.5). Catalysed by chorismate synthase: aroC (NCTC11831_01780).

## Ornithine-ammonia cycle (module M00978, partly present)
(1) Ammonia <=> L-Glutamine. ATP + L-Glutamate + Ammonia <=> ADP + Orthophosphate + L-Glutamine (R00253, EC 6.3.1.2). Catalysed by glutamine synthetase: glnA (NCTC11831_01056).
(2) L-Glutamine <=> Carbamoyl phosphate. 2 ATP + L-Glutamine + HCO3- + H2O <=> 2 ADP + Orthophosphate + L-Glutamate + Carbamoyl phosphate (R00575, EC 6.3.5.5). Catalysed by carbamoyl-phosphate synthase large subunit: carB (NCTC11831_01375); carbamoyl-phosphate synthase small subunit: carA (NCTC11831_01376).
(3) Carbamoyl phosphate <=> L-Citrulline. Carbamoyl phosphate + L-Ornithine <=> Orthophosphate + L-Citrulline (R01398, EC 2.1.3.3). Catalysed by ornithine carbamoyltransferase: argF (NCTC11831_00514).
(4) L-Citrulline <=> N-(L-Arginino)succinate. ATP + L-Citrulline + L-Aspartate <=> AMP + Diphosphate + N-(L-Arginino)succinate (R01954, EC 6.3.4.5). Catalysed by argininosuccinate synthase: argG (NCTC11831_01704).
(5) N-(L-Arginino)succinate <=> L-Arginine. N-(L-Arginino)succinate <=> Fumarate + L-Arginine (R01086, EC 4.3.2.1). Catalysed by argininosuccinate lyase: argH (NCTC11831_01703).
(6) L-Arginine <=> CO2 + Ammonia. Reaction R13308. No gene is listed for this step.

## C10-C20 isoprenoid biosynthesis, bacteria (module M00364, partly present)
(1) Dimethylallyl diphosphate + Isopentenyl diphosphate <=> Geranyl diphosphate. Dimethylallyl diphosphate + Isopentenyl diphosphate <=> Diphosphate + Geranyl diphosphate (R01658, EC 2.5.1.1). Catalysed by geranylgeranyl diphosphate synthase, type II: NCTC11831_01025.
(2) Geranyl diphosphate + Isopentenyl diphosphate <=> trans,trans-Farnesyl diphosphate. Geranyl diphosphate + Isopentenyl diphosphate <=> Diphosphate + trans,trans-Farnesyl diphosphate (R02003, EC 2.5.1.10). Catalysed by geranylgeranyl diphosphate synthase, type II: NCTC11831_01025.
(3) trans,trans-Farnesyl diphosphate + Isopentenyl diphosphate <=> Geranylgeranyl diphosphate. trans,trans-Farnesyl diphosphate + Isopentenyl diphosphate <=> Diphosphate + Geranylgeranyl diphosphate (R02061, EC 2.5.1.29). Catalysed by geranylgeranyl diphosphate synthase, type II: NCTC11831_01025.

## Pantothenate biosynthesis, valine/L-aspartate => pantothenate (module M00119, partly present)
(1) L-Valine <=> 3-Methyl-2-oxobutanoic acid. Reaction R01214 (ilvE), as in step 5 of module M00019.
(2) 3-Methyl-2-oxobutanoic acid <=> 2-Dehydropantoate. Reaction R01226. No gene is listed for this step.
(3) 2-Dehydropantoate <=> (R)-Pantoate. Reaction R02472. No gene is listed for this step.
